One subsystem of DL (cumbof/muODE), a genome-scale metabolic model of an organism or community that the file does not name: 6 reactions and 4 genes.

- Glycolate + Ubiquinone-8 → Glyoxalate + Ubiquinol-8 in the cytosol. Glycolate oxidase (EC 1.1.99.14), no gene assigned.
- H+ + 2 Glyoxalate → CO2 + Tartronate semialdehyde in the cytosol. glyoxylate carboxy-lyase (dimerizing; tartronate-semialdehyde-forming) (EC 4.1.1.47), encoded by CP102280_1_1013 or CP102280_1_1210.
- H+ + Tartronate semialdehyde + NADH → NAD + Glycerate in the cytosol. (R)-Glycerate:NAD+ oxidoreductase (EC 1.1.1.60), encoded by CP102280_1_1648.
- ATP + Glycerate → H+ + ADP + 2-Phospho-D-glycerate in the cytosol. ATP:(R)-glycerate 2-phosphotransferase (EC 2.7.1.165), encoded by CP102280_1_397.
- H+ + Tartronate semialdehyde + NADPH → NADP + Glycerate in the cytosol. (R)-Glycerate:NADP+ oxidoreductase (EC 1.1.1.60), encoded by CP102280_1_1648.
- H+ + FAD + Glycolate → Glyoxalate + FADH2 in the cytosol. Glycolate:(FAD) 2-oxidoreductase (EC 1.1.99.14), no gene assigned.

Genes: CP102280_1_1013, CP102280_1_1210, CP102280_1_1648, CP102280_1_397

Subsystem: glycolate and glyoxylate degradation I